# Cardiolipin Biosynthesis CL(i-14:0/i-13:0/i-19:0/i-14:0) (SMP0062210, PW063162)

Organism: Homo sapiens
Category: Disease

## Steps
1. NADH + Dihydroxyacetone phosphate + Hydrogen Ion => NAD + Glycerol 3-phosphate; catalyst: Glycerol-3-phosphate dehydrogenase [NAD(+)], cytoplasmic (GPD1)
2. Isotetradecanoyl-CoA + Glycerol 3-phosphate => Coenzyme A + LPA(i-14:0/0:0); catalyst: Glycerol-3-phosphate acyltransferase 1, mitochondrial (GPAM)
3. LPA(i-14:0/0:0) + Isotridecanoyl-CoA => PA(i-14:0/i-13:0) + Coenzyme A; catalyst: 1-acyl-sn-glycerol-3-phosphate acyltransferase epsilon (AGPAT5)
4. PA(i-14:0/i-13:0) + Cytidine triphosphate => CDP-DG(i-14:0/i-13:0) + Pyrophosphate; catalyst: Phosphatidate cytidylyltransferase 2 (CDS2); EC 2.7.7.41
5. CDP-DG(i-14:0/i-13:0) + Glycerol 3-phosphate => Cytidine monophosphate + PGP(i-14:0/i-13:0); catalyst: CDP-diacylglycerol--glycerol-3-phosphate 3-phosphatidyltransferase, mitochondrial (PGS1); EC 2.7.8.5
6. Water + PGP(i-14:0/i-13:0) => PG(i-14:0/i-13:0) + Phosphate; catalyst: Phosphatidylglycerophosphatase and protein-tyrosine phosphatase 1 (PTPMT1)
7. CDP-DG(i-19:0/i-14:0) + PG(i-14:0/i-13:0) => Cytidine monophosphate + CL(i-14:0/i-13:0/i-19:0/i-14:0); catalyst: Cardiolipin synthase (CRLS1)

## Linked pathways
Glycolysis via Dihydroxyacetone phosphate

## Proteins
Phosphatidate cytidylyltransferase 2 (CDS2, O95674); Cardiolipin synthase (CRLS1, Q9UJA2); CDP-diacylglycerol--glycerol-3-phosphate 3-phosphatidyltransferase, mitochondrial (PGS1, Q32NB8); Glycerol-3-phosphate acyltransferase 1, mitochondrial (GPAM, Q9HCL2); Glycerol-3-phosphate dehydrogenase [NAD(+)], cytoplasmic (GPD1, P21695); Phosphatidylglycerophosphatase and protein-tyrosine phosphatase 1 (PTPMT1, Q8WUK0); 1-acyl-sn-glycerol-3-phosphate acyltransferase epsilon (AGPAT5, Q9NUQ2)

## Metabolites
CDP-DG(i-14:0/i-13:0); CDP-DG(i-19:0/i-14:0); CL(i-14:0/i-13:0/i-19:0/i-14:0); Coenzyme A; Cytidine monophosphate; Cytidine triphosphate; Dihydroxyacetone phosphate; Glycerol 3-phosphate; Hydrogen Ion; Isotetradecanoyl-CoA; Isotridecanoyl-CoA; LPA(i-14:0/0:0); NAD; NADH; PA(i-14:0/i-13:0); PG(i-14:0/i-13:0); PGP(i-14:0/i-13:0); Phosphate; Pyrophosphate; Water

## Description
Cardiolipin (CL) is an important component of the inner mitochondrial membrane where it constitutes about 20% of the total lipid composition. It is essential for the optimal function of numerous enzymes that are involved in mitochondrial energy metabolism. (Wikipedia) Cardiolipin biosynthesis occurs mainly in the mitochondria, but there also exists an alternative synthesis route for CDP-diacylglycerol that takes place in the endoplasmic reticulum. This second route may supplement this pathway. All membrane-localized enzymes are coloured dark green in the image. First, dihydroxyacetone phosphate (or glycerone phosphate) from glycolysis is used by the cytosolic enzyme glycerol-3-phosphate dehydrogenase [NAD(+)] to synthesize sn-glycerol 3-phosphate. Second, the mitochondrial outer membrane enzyme glycerol-3-phosphate acyltransferase esterifies an acyl-group to the sn-1 position of sn-glycerol 3-phosphate to form 1-acyl-sn-glycerol 3-phosphate (lysophosphatidic acid or LPA). Third, the enzyme 1-acyl-sn-glycerol-3-phosphate acyltransferase converts LPA into phosphatidic acid (PA or 1,2-diacyl-sn-glycerol 3-phosphate) by esterifying an acyl-group to the sn-2 position of the glycerol backbone. PA is then transferred to the inner mitochondrial membrane to continue cardiolipin synthesis. Fourth, magnesium-dependent phosphatidate cytidylyltransferase catalyzes the conversion of PA into CDP-diacylglycerol. Fifth, CDP-diacylglycerol--glycerol-3-phosphate 3-phosphatidyltransferase synthesizes phosphatidylglycerophosphate (PGP). Sixth, phosphatidylglycerophosphatase and protein-tyrosine phosphatase dephosphorylates PGP to form phosphatidylglycerol (PG). Last, cardiolipin synthase catalyzes the synthesis of cardiolipin by transferring a phosphatidyl group from a second CDP-diacylglycerol to PG. It requires a divalent metal cation cofactor. Newly synthesized cardiolipins undergo remodeling, a process carried out by the enzyme tafazzin. A mutated tafazzin gene disrupts this post-synthetic remodeling and causes Barth syndrome (BTHS), an X-linked human disease (PMID: 16973164). BTHS patients seem to lack acyl specificity and consequently, many potential cardiolipin species can exist (PMID: 16226238).

## References
PMID 16678169, PMID 21173190, PMID 22409430, PMID 18238778, PMID 16460752, PMID 24549054, PMID 7772607, PMID 14702039, PMID 17974005